Pathway: Fatty acid metabolism - Sulfuriroseicoccus oceanibius
KEGG pathway soa01212
Organism: Sulfuriroseicoccus oceanibius (Prokaryotes > Bacteria > Verrucomicrobiota > Sulfuriroseicoccus)
Projected from a reference pathway through KEGG orthologs, so not all of it need apply to this organism.
Class: Pathway map

Fatty acid biosynthesis, elongation (module M00083, complete in this genome):
(1) Acetyl-[acyl-carrier protein] + Malonyl-[acyl-carrier protein] => Acetoacetyl-[acp]. Acetyl-[acyl-carrier protein] + Malonyl-[acyl-carrier protein] <=> Acetoacetyl-[acp] + CO2 + Acyl-carrier protein (R04355, EC 2.3.1.179). Catalysed by 3-oxoacyl-[acyl-carrier-protein] synthase II: fabF (G3M56_006965).
(2) Acetoacetyl-[acp] => (3R)-3-Hydroxybutanoyl-[acyl-carrier protein]. (3R)-3-Hydroxybutanoyl-[acyl-carrier protein] + NADP+ <=> Acetoacetyl-[acp] + NADPH + H+ (R04533, EC 1.1.1.100). Catalysed by 3-oxoacyl-[acyl-carrier protein] reductase: G3M56_006645, fabG (G3M56_010760).
(3) (3R)-3-Hydroxybutanoyl-[acyl-carrier protein] => But-2-enoyl-[acyl-carrier protein]. (3R)-3-Hydroxybutanoyl-[acyl-carrier protein] <=> But-2-enoyl-[acyl-carrier protein] + H2O (R04428, EC 4.2.1.59). Catalysed by UDP-3-O-[3-hydroxymyristoyl] N-acetylglucosamine deacetylase / 3-hydroxyacyl-[acyl-carrier-protein] dehydratase: G3M56_002365.
(4) But-2-enoyl-[acyl-carrier protein] => Butyryl-[acp]. Butyryl-[acp] + NAD+ <=> But-2-enoyl-[acyl-carrier protein] + NADH + H+ (R04429, EC 1.3.1.9). Catalysed by enoyl-[acyl-carrier protein] reductase / trans-2-enoyl-CoA reductase (NAD+): G3M56_001165.
(5) Butyryl-[acp] + Malonyl-[acyl-carrier protein] => 3-Oxohexanoyl-[acp]. Butyryl-[acp] + Malonyl-[acyl-carrier protein] <=> 3-Oxohexanoyl-[acp] + CO2 + Acyl-carrier protein (R04952, EC 2.3.1.179). Catalysed by 3-oxoacyl-[acyl-carrier-protein] synthase II: fabF.
(6) 3-Oxohexanoyl-[acp] => (3R)-3-Hydroxyhexanoyl-[acyl-carrier protein]. (3R)-3-Hydroxyhexanoyl-[acyl-carrier protein] + NADP+ <=> 3-Oxohexanoyl-[acp] + NADPH + H+ (R04953, EC 1.1.1.100). Catalysed by 3-oxoacyl-[acyl-carrier protein] reductase: G3M56_006645, fabG.
(7) (3R)-3-Hydroxyhexanoyl-[acyl-carrier protein] => trans-Hex-2-enoyl-[acp]. (3R)-3-Hydroxyhexanoyl-[acyl-carrier protein] <=> trans-Hex-2-enoyl-[acp] + H2O (R04954, EC 4.2.1.59). Catalysed by UDP-3-O-[3-hydroxymyristoyl] N-acetylglucosamine deacetylase / 3-hydroxyacyl-[acyl-carrier-protein] dehydratase: G3M56_002365.
(8) trans-Hex-2-enoyl-[acp] => Hexanoyl-[acp]. Hexanoyl-[acp] + NAD+ <=> trans-Hex-2-enoyl-[acp] + NADH + H+ (R04955, EC 1.3.1.9). Catalysed by enoyl-[acyl-carrier protein] reductase / trans-2-enoyl-CoA reductase (NAD+): G3M56_001165.
(9) Hexanoyl-[acp] + Malonyl-[acyl-carrier protein] => 3-Oxooctanoyl-[acp]. Hexanoyl-[acp] + Malonyl-[acyl-carrier protein] <=> 3-Oxooctanoyl-[acp] + CO2 + Acyl-carrier protein (R04957, EC 2.3.1.179). Catalysed by 3-oxoacyl-[acyl-carrier-protein] synthase II: fabF.
(10) 3-Oxooctanoyl-[acp] => (3R)-3-Hydroxyoctanoyl-[acyl-carrier protein]. (3R)-3-Hydroxyoctanoyl-[acyl-carrier protein] + NADP+ <=> 3-Oxooctanoyl-[acp] + NADPH + H+ (R04536, EC 1.1.1.100). Catalysed by 3-oxoacyl-[acyl-carrier protein] reductase: G3M56_006645, fabG.
(11) (3R)-3-Hydroxyoctanoyl-[acyl-carrier protein] => trans-Oct-2-enoyl-[acp]. (3R)-3-Hydroxyoctanoyl-[acyl-carrier protein] <=> trans-Oct-2-enoyl-[acp] + H2O (R04537, EC 4.2.1.59). Catalysed by UDP-3-O-[3-hydroxymyristoyl] N-acetylglucosamine deacetylase / 3-hydroxyacyl-[acyl-carrier-protein] dehydratase: G3M56_002365.
(12) trans-Oct-2-enoyl-[acp] => Octanoyl-[acp]. Octanoyl-[acp] + NAD+ <=> trans-Oct-2-enoyl-[acp] + NADH + H+ (R04958, EC 1.3.1.9). Catalysed by enoyl-[acyl-carrier protein] reductase / trans-2-enoyl-CoA reductase (NAD+): G3M56_001165.
(13) Octanoyl-[acp] + Malonyl-[acyl-carrier protein] => 3-Oxodecanoyl-[acp]. Octanoyl-[acp] + Malonyl-[acyl-carrier protein] <=> 3-Oxodecanoyl-[acp] + CO2 + Acyl-carrier protein (R04960, EC 2.3.1.179). Catalysed by 3-oxoacyl-[acyl-carrier-protein] synthase II: fabF.
(14) 3-Oxodecanoyl-[acp] => (3R)-3-Hydroxydecanoyl-[acyl-carrier protein]. (3R)-3-Hydroxydecanoyl-[acyl-carrier protein] + NADP+ <=> 3-Oxodecanoyl-[acp] + NADPH (R04534, EC 1.1.1.100). Catalysed by 3-oxoacyl-[acyl-carrier protein] reductase: G3M56_006645, fabG.
(15) (3R)-3-Hydroxydecanoyl-[acyl-carrier protein] => trans-Dec-2-enoyl-[acp]. (3R)-3-Hydroxydecanoyl-[acyl-carrier protein] <=> trans-Dec-2-enoyl-[acp] + H2O (R04535, EC 4.2.1.59). Catalysed by UDP-3-O-[3-hydroxymyristoyl] N-acetylglucosamine deacetylase / 3-hydroxyacyl-[acyl-carrier-protein] dehydratase: G3M56_002365.
(16) trans-Dec-2-enoyl-[acp] => Decanoyl-[acp]. Decanoyl-[acp] + NAD+ <=> trans-Dec-2-enoyl-[acp] + NADH + H+ (R04961, EC 1.3.1.9). Catalysed by enoyl-[acyl-carrier protein] reductase / trans-2-enoyl-CoA reductase (NAD+): G3M56_001165.
(17) Decanoyl-[acp] + Malonyl-[acyl-carrier protein] => 3-Oxododecanoyl-[acp]. Decanoyl-[acp] + Malonyl-[acyl-carrier protein] <=> 3-Oxododecanoyl-[acp] + CO2 + Acyl-carrier protein (R04963, EC 2.3.1.179). Catalysed by 3-oxoacyl-[acyl-carrier-protein] synthase II: fabF.
(18) 3-Oxododecanoyl-[acp] => (3R)-3-Hydroxydodecanoyl-[acyl-carrier protein]. (3R)-3-Hydroxydodecanoyl-[acyl-carrier protein] + NADP+ <=> 3-Oxododecanoyl-[acp] + NADPH + H+ (R04964, EC 1.1.1.100). Catalysed by 3-oxoacyl-[acyl-carrier protein] reductase: G3M56_006645, fabG.
(19) (3R)-3-Hydroxydodecanoyl-[acyl-carrier protein] => trans-Dodec-2-enoyl-[acp]. (3R)-3-Hydroxydodecanoyl-[acyl-carrier protein] <=> trans-Dodec-2-enoyl-[acp] + H2O (R04965, EC 4.2.1.59). Catalysed by UDP-3-O-[3-hydroxymyristoyl] N-acetylglucosamine deacetylase / 3-hydroxyacyl-[acyl-carrier-protein] dehydratase: G3M56_002365.
(20) trans-Dodec-2-enoyl-[acp] => Dodecanoyl-[acyl-carrier protein]. Dodecanoyl-[acyl-carrier protein] + NAD+ <=> trans-Dodec-2-enoyl-[acp] + NADH + H+ (R04724, EC 1.3.1.9). Catalysed by enoyl-[acyl-carrier protein] reductase / trans-2-enoyl-CoA reductase (NAD+): G3M56_001165.
(21) Dodecanoyl-[acyl-carrier protein] + Malonyl-[acyl-carrier protein] => 3-Oxotetradecanoyl-[acp]. Dodecanoyl-[acyl-carrier protein] + Malonyl-[acyl-carrier protein] <=> 3-Oxotetradecanoyl-[acp] + CO2 + Acyl-carrier protein (R04726, EC 2.3.1.179). Catalysed by 3-oxoacyl-[acyl-carrier-protein] synthase II: fabF.
(22) 3-Oxotetradecanoyl-[acp] => (3R)-3-Hydroxytetradecanoyl-[acyl-carrier protein]. (3R)-3-Hydroxytetradecanoyl-[acyl-carrier protein] + NADP+ <=> 3-Oxotetradecanoyl-[acp] + NADPH + H+ (R04566, EC 1.1.1.100). Catalysed by 3-oxoacyl-[acyl-carrier protein] reductase: G3M56_006645, fabG.
(23) (3R)-3-Hydroxytetradecanoyl-[acyl-carrier protein] => trans-Tetradec-2-enoyl-[acp]. (3R)-3-Hydroxytetradecanoyl-[acyl-carrier protein] <=> trans-Tetradec-2-enoyl-[acp] + H2O (R04568, EC 4.2.1.59). Catalysed by UDP-3-O-[3-hydroxymyristoyl] N-acetylglucosamine deacetylase / 3-hydroxyacyl-[acyl-carrier-protein] dehydratase: G3M56_002365.
(24) trans-Tetradec-2-enoyl-[acp] => Tetradecanoyl-[acp]. Tetradecanoyl-[acp] + NAD+ <=> trans-Tetradec-2-enoyl-[acp] + NADH + H+ (R04966, EC 1.3.1.9). Catalysed by enoyl-[acyl-carrier protein] reductase / trans-2-enoyl-CoA reductase (NAD+): G3M56_001165.
(25) Tetradecanoyl-[acp] + Malonyl-[acyl-carrier protein] => 3-Oxohexadecanoyl-[acp]. Tetradecanoyl-[acp] + Malonyl-[acyl-carrier protein] <=> 3-Oxohexadecanoyl-[acp] + CO2 + Acyl-carrier protein (R04968, EC 2.3.1.179). Catalysed by 3-oxoacyl-[acyl-carrier-protein] synthase II: fabF.
(26) 3-Oxohexadecanoyl-[acp] => (3R)-3-Hydroxypalmitoyl-[acyl-carrier protein]. (3R)-3-Hydroxypalmitoyl-[acyl-carrier protein] + NADP+ <=> 3-Oxohexadecanoyl-[acp] + NADPH + H+ (R04543, EC 1.1.1.100). Catalysed by 3-oxoacyl-[acyl-carrier protein] reductase: G3M56_006645, fabG.
(27) (3R)-3-Hydroxypalmitoyl-[acyl-carrier protein] => trans-Hexadec-2-enoyl-[acp]. (3R)-3-Hydroxypalmitoyl-[acyl-carrier protein] <=> trans-Hexadec-2-enoyl-[acp] + H2O (R04544, EC 4.2.1.59). Catalysed by UDP-3-O-[3-hydroxymyristoyl] N-acetylglucosamine deacetylase / 3-hydroxyacyl-[acyl-carrier-protein] dehydratase: G3M56_002365.
(28) trans-Hexadec-2-enoyl-[acp] => Hexadecanoyl-[acp]. Hexadecanoyl-[acp] + NAD+ <=> trans-Hexadec-2-enoyl-[acp] + NADH + H+ (R04969, EC 1.3.1.9). Catalysed by enoyl-[acyl-carrier protein] reductase / trans-2-enoyl-CoA reductase (NAD+): G3M56_001165.

Fatty acid biosynthesis, initiation (module M00082, complete in this genome):
(1) Acetyl-CoA => Malonyl-CoA. ATP + Acetyl-CoA + HCO3- <=> ADP + Orthophosphate + Malonyl-CoA (R00742, EC 6.4.1.2). Catalysed by acetyl-CoA carboxylase, biotin carboxylase subunit: accC (G3M56_014000); acetyl-CoA carboxylase carboxyl transferase subunit alpha: G3M56_009910; acetyl-CoA carboxylase carboxyl transferase subunit beta: G3M56_003970; acetyl-CoA carboxylase biotin carboxyl carrier protein: G3M56_014005.
(2) Malonyl-CoA => Malonyl-[acyl-carrier protein]. Malonyl-CoA + Acyl-carrier protein <=> CoA + Malonyl-[acyl-carrier protein] (R01626, EC 2.3.1.39). Catalysed by [acyl-carrier-protein] S-malonyltransferase: fabD (G3M56_002660).
(3) From the substrate of step 1: Acetyl-CoA => Acetyl-[acyl-carrier protein]. Reaction R01624. No gene is listed for this step.
(4) Acetyl-[acyl-carrier protein] + Malonyl-[acyl-carrier protein] => Acetoacetyl-[acp]. Reaction R04355 (fabF), as in step 1 of module M00083.
  Alternative to steps 3-4: Acetyl-CoA + Malonyl-[acyl-carrier protein] => Acetoacetyl-[acp]. Acetyl-CoA + Malonyl-[acyl-carrier protein] <=> Acetoacetyl-[acp] + CoA + CO2 (R10707, EC 2.3.1.180). Catalysed by 3-oxoacyl-[acyl-carrier-protein] synthase III: G3M56_006905.

Further reactions:
  trans-Hexadec-2-enoyl-CoA <=> (S)-3-Hydroxyhexadecanoyl-CoA. (S)-3-Hydroxyhexadecanoyl-CoA <=> trans-Hexadec-2-enoyl-CoA + H2O (R04738, EC 4.2.1.17). Catalysed by 3-hydroxyacyl-CoA dehydrogenase / enoyl-CoA hydratase / 3-hydroxybutyryl-CoA epimerase: G3M56_009615.
  (S)-3-Hydroxyhexadecanoyl-CoA <=> 3-Oxopalmitoyl-CoA. (S)-3-Hydroxyhexadecanoyl-CoA + NAD+ <=> 3-Oxopalmitoyl-CoA + NADH + H+ (R04737, EC 1.1.1.35). Catalysed by 3-hydroxyacyl-CoA dehydrogenase / enoyl-CoA hydratase / 3-hydroxybutyryl-CoA epimerase: G3M56_009615.
  trans-Tetradec-2-enoyl-CoA <=> (S)-3-Hydroxytetradecanoyl-CoA. (S)-3-Hydroxytetradecanoyl-CoA <=> trans-Tetradec-2-enoyl-CoA + H2O (R04740, EC 4.2.1.17). Catalysed by 3-hydroxyacyl-CoA dehydrogenase / enoyl-CoA hydratase / 3-hydroxybutyryl-CoA epimerase: G3M56_009615.
  (S)-3-Hydroxytetradecanoyl-CoA <=> 3-Oxotetradecanoyl-CoA. (S)-3-Hydroxytetradecanoyl-CoA + NAD+ <=> 3-Oxotetradecanoyl-CoA + NADH (R04739, EC 1.1.1.35). Catalysed by 3-hydroxyacyl-CoA dehydrogenase / enoyl-CoA hydratase / 3-hydroxybutyryl-CoA epimerase: G3M56_009615.
  2-trans-Dodecenoyl-CoA <=> (S)-3-Hydroxydodecanoyl-CoA. (S)-3-Hydroxydodecanoyl-CoA <=> 2-trans-Dodecenoyl-CoA + H2O (R04170, EC 4.2.1.17). Catalysed by 3-hydroxyacyl-CoA dehydrogenase / enoyl-CoA hydratase / 3-hydroxybutyryl-CoA epimerase: G3M56_009615.
  (S)-3-Hydroxydodecanoyl-CoA <=> 3-Oxododecanoyl-CoA. (S)-3-Hydroxydodecanoyl-CoA + NAD+ <=> 3-Oxododecanoyl-CoA + NADH + H+ (R04741, EC 1.1.1.35). Catalysed by 3-hydroxyacyl-CoA dehydrogenase / enoyl-CoA hydratase / 3-hydroxybutyryl-CoA epimerase: G3M56_009615.
  trans-Dec-2-enoyl-CoA <=> (S)-Hydroxydecanoyl-CoA. (S)-Hydroxydecanoyl-CoA <=> trans-Dec-2-enoyl-CoA + H2O (R04744, EC 4.2.1.17). Catalysed by 3-hydroxyacyl-CoA dehydrogenase / enoyl-CoA hydratase / 3-hydroxybutyryl-CoA epimerase: G3M56_009615.
  trans-Oct-2-enoyl-CoA <=> (S)-3-Hydroxyoctanoyl-CoA. (S)-3-Hydroxyoctanoyl-CoA <=> trans-Oct-2-enoyl-CoA + H2O (R04746, EC 4.2.1.17). Catalysed by 3-hydroxyacyl-CoA dehydrogenase / enoyl-CoA hydratase / 3-hydroxybutyryl-CoA epimerase: G3M56_009615.
  (S)-3-Hydroxyoctanoyl-CoA <=> 3-Oxooctanoyl-CoA. (S)-3-Hydroxyoctanoyl-CoA + NAD+ <=> 3-Oxooctanoyl-CoA + NADH + H+ (R04745, EC 1.1.1.35). Catalysed by 3-hydroxyacyl-CoA dehydrogenase / enoyl-CoA hydratase / 3-hydroxybutyryl-CoA epimerase: G3M56_009615.
  trans-Hex-2-enoyl-CoA <=> (S)-Hydroxyhexanoyl-CoA. (S)-Hydroxyhexanoyl-CoA <=> trans-Hex-2-enoyl-CoA + H2O (R04749, EC 4.2.1.17). Catalysed by 3-hydroxyacyl-CoA dehydrogenase / enoyl-CoA hydratase / 3-hydroxybutyryl-CoA epimerase: G3M56_009615.
  (S)-Hydroxyhexanoyl-CoA <=> 3-Oxohexanoyl-CoA. (S)-Hydroxyhexanoyl-CoA + NAD+ <=> 3-Oxohexanoyl-CoA + NADH + H+ (R04748, EC 1.1.1.35). Catalysed by 3-hydroxyacyl-CoA dehydrogenase / enoyl-CoA hydratase / 3-hydroxybutyryl-CoA epimerase: G3M56_009615.
  3-Oxohexanoyl-CoA <=> Butanoyl-CoA + Acetyl-CoA. Acetyl-CoA + Butanoyl-CoA <=> CoA + 3-Oxohexanoyl-CoA (R01177, EC 2.3.1.9). Catalysed by acetyl-CoA C-acetyltransferase: G3M56_009620.
  Crotonoyl-CoA <=> (S)-3-Hydroxybutanoyl-CoA. (S)-3-Hydroxybutanoyl-CoA <=> Crotonoyl-CoA + H2O (R03026, EC 4.2.1.17). Catalysed by 3-hydroxyacyl-CoA dehydrogenase / enoyl-CoA hydratase / 3-hydroxybutyryl-CoA epimerase: G3M56_009615.
  (S)-3-Hydroxybutanoyl-CoA <=> Acetoacetyl-CoA. (S)-3-Hydroxybutanoyl-CoA + NAD+ <=> Acetoacetyl-CoA + NADH + H+ (R01975, EC 1.1.1.35). Catalysed by 3-hydroxyacyl-CoA dehydrogenase / enoyl-CoA hydratase / 3-hydroxybutyryl-CoA epimerase: G3M56_009615.
  Acetoacetyl-CoA <=> Acetyl-CoA. 2 Acetyl-CoA <=> CoA + Acetoacetyl-CoA (R00238, EC 2.3.1.9). Catalysed by acetyl-CoA C-acetyltransferase: G3M56_009620.
  Hexadecanoyl-[acp] => 3-Oxostearoyl-[acp]. Hexadecanoyl-[acp] + Malonyl-[acyl-carrier protein] <=> 3-Oxostearoyl-[acp] + Acyl-carrier protein + CO2 (R07762, EC 2.3.1.179). Catalysed by 3-oxoacyl-[acyl-carrier-protein] synthase II: fabF.
  3-Oxostearoyl-[acp] => (3R)-3-Hydroxyoctadecanoyl-[acyl-carrier protein]. 3-Oxostearoyl-[acp] + NADPH + H+ <=> (3R)-3-Hydroxyoctadecanoyl-[acyl-carrier protein] + NADP+ (R07763, EC 1.1.1.100). Catalysed by 3-oxoacyl-[acyl-carrier protein] reductase: G3M56_006645, fabG.
  Links Stearoyl-CoA and Oleoyl-CoA. Stearoyl-CoA + 2 Ferrocytochrome b5 + Oxygen + 2 H+ <=> Oleoyl-CoA + 2 Ferricytochrome b5 + 2 H2O (R02222, EC 1.14.19.1). Catalysed by stearoyl-CoA desaturase (Delta-9 desaturase): G3M56_006125.

Modules complete in this genome:
  Fatty acid biosynthesis, initiation (M00082)
  Fatty acid biosynthesis, elongation (M00083)
